One subsystem of 2702.446 (emmamglass/bacterialvaginosis_interactions), a genome-scale metabolic model of Gardnerella vaginalis: 9 reactions and 6 genes.
The model file names no subsystems; reactions are grouped by the subsystem or pathway that their identifiers have in BiGG, VMH, KEGG or MetaCyc, so a group may be only a fragment of its pathway.
Identifiers like gva:HMPREF0424_1063 are KEGG genes, often of other species, which seem to stand in for this genome's matching genes.

- Pantetheine + ATP <=> Phosphopantetheine + ADP + H+ in the cytosol. ATP:pantothenate 4'-phosphotransferase (EC 2.7.1.33, 2.7.1.34), encoded by gva:HMPREF0424_1063.
- ATP + Phosphopantetheine => PPi + Dephospho-CoA in the cytosol. Pantetheine-Phosphate Adenylyltransferase (EC 2.7.7.3), encoded by gva:HMPREF0424_0332.
- Dephospho-CoA + ATP => CoA + ADP + H+ in the cytosol. Dephospho-Coa Kinase (EC 2.7.1.24), encoded by gva:HMPREF0424_0605.
- N-Pantothenoylcysteine + ATP <=> (R)-4'-Phosphopantothenoyl-L-cysteine + ADP + H+ in the cytosol. ATP:pantothenate 4'-phosphotransferase (EC 2.7.1.33), encoded by gva:HMPREF0424_1063.
- Pantoate + NADP <=> 2-Dehydropantoate + NADPH + H+ in the cytosol. (R)-Pantoate:NADP+ 2-oxidoreductase (EC 1.1.1.169), encoded by gva:HMPREF0424_1333.
- 2 Pyruvate + H+ => ALCTT + CO2 in the cytosol. Acetolactate Synthase (EC 2.2.1.6), encoded by gva:HMPREF0424_1043.
- apo-ACP + CoA <=> Adenosine 3-5-bisphosphate + ACP in the cytosol. CoA:apo-[acyl-carrier-protein] pantetheinephosphotransferase (EC 2.7.8.-, 2.7.8.7), encoded by gva:HMPREF0424_1194.
- H2O + Pantetheine <=> PAN + Cysteamine in the cytosol. (R)-pantetheine amidohydrolase (EC 3.5.1.92), no gene assigned.
- PAN + ATP <=> 4-phosphopantothenate + ADP + H+ in the cytosol. ATP:pantothenate 4'-phosphotransferase (EC 2.7.1.33), encoded by gva:HMPREF0424_1063.

Subsystem: Pantothenate and CoA biosynthesis